KBase model GCF_000317615.1: Thiamine metabolism
Organism: Dactylococcopsis salina PCC 8305
5 reactions and 4 genes.
The model file names no subsystems; reactions are grouped by the subsystem or pathway that their identifiers have in BiGG, VMH, KEGG or MetaCyc, so a group may be only a fragment of its pathway.

- ATP + Toxopyrimidine ⇌ ADP + H+ + 4-Amino-5-phosphomethyl-2-methylpyrimidine in the cytosol. ATP:4-amino-5-hydroxymethyl-2-methylpyrimidine 5-phosphotransferase (EC 2.7.1.49), encoded by DACSA_RS09575.
- ATP + H+ + 4-Amino-5-phosphomethyl-2-methylpyrimidine ⇌ ADP + 4-Amino-2-methyl-5-diphosphomethylpyrimidine in the cytosol. ATP:4-amino-2-methyl-5-phosphomethylpyrimidine phosphotransferase (EC 2.7.4.7), encoded by DACSA_RS09575.
- 4-Methyl-5--2-phosphoethyl-thiazole + 4-Amino-2-methyl-5-diphosphomethylpyrimidine ⇌ PPi + Thiamine phosphate in the cytosol. 2-methyl-4-amino-5-hydroxymethylpyrimidine-diphosphate:4-methyl-5-(2-phosphoethyl)-thiazole 2-methyl-4-aminopyridine-5-methenyltransferase (EC 2.5.1.3), encoded by DACSA_RS06730.
- ATP + H+ + Thiamine phosphate ⇌ ADP + TPP in the cytosol. ATP:thiamin-phosphate phosphotransferase (EC 2.7.4.16), encoded by DACSA_RS12590.
- Pyruvate + H+ + Glyceraldehyde3-phosphate → CO2 + 1-deoxy-D-xylulose5-phosphate in the cytosol. 1-Deoxy-D-xylulose-5-phosphate pyruvate-lyase (carboxylating) (EC 2.2.1.7), encoded by DACSA_RS14860.

Genes: DACSA_RS06730, DACSA_RS09575, DACSA_RS14860, DACSA_RS12590